One subsystem of EMBL GEMs Novosphingobium aromaticivorans DSM 12444, a genome-scale metabolic model of Novosphingobium aromaticivorans DSM 12444: 68 reactions and 33 genes.
The model file names no subsystems; reactions are grouped by the subsystem or pathway that their identifiers have in BiGG, VMH, KEGG or MetaCyc, so a group may be only a fragment of its pathway.

- H+ [extracellular space] + 2-Phosphoglycolate [extracellular space] <-> 2-Phosphoglycolate [cytosol] + H+ [cytosol]. 2 Phosphoglycolate transport inout via proton symport, no gene assigned.
- Adenosine [extracellular space] + H+ [extracellular space] -> Adenosine [cytosol] + H+ [cytosol]. Adenosine transport in via proton symport, encoded by WP_011446932.1.
- ATP [cytosol] + H2O [cytosol] + L-Arabinose [extracellular space] -> ADP [cytosol] + L-Arabinose [cytosol] + H+ [cytosol] + Phosphate [cytosol]. L-arabinose transport via ABC system (EC 3.6.3.17), no gene assigned.
- L-Arabinose [extracellular space] + H+ [extracellular space] <-> L-Arabinose [cytosol] + H+ [cytosol]. L-arabinose transport via proton symport, encoded by WP_011445195.1.
- L-Aspartate [extracellular space] + H+ [extracellular space] <-> L-Aspartate [cytosol] + H+ [cytosol]. L aspartate reversible transport via proton symport, encoded by WP_011443671.1.
- ATP [cytosol] + Calcium [cytosol] + H2O [cytosol] -> ADP [cytosol] + H+ [cytosol] + Phosphate [cytosol] + Calcium [extracellular space]. Calcium efflux  via ABC system (EC 3.6.3, 3.6.3.8), encoded by WP_011906699.1.
- Cadmium [cytosol] + H+ [extracellular space] + Potassium [extracellular space] -> H+ [cytosol] + Potassium [cytosol] + Cadmium [extracellular space]. Cadminum transport out via antiport, encoded by WP_011446691.1.
- ATP [cytosol] + H2O [cytosol] + Cellulose (n=6 repeating units) [extracellular space] -> ADP [cytosol] + H+ [cytosol] + Phosphate [cytosol] + Cellulose (n=6 repeating units) [cytosol]. Oligo-cellulose (6) transport via ABC system, no gene assigned.
- ATP [cytosol] + H2O [cytosol] + Choline sulfate [extracellular space] -> ADP [cytosol] + H+ [cytosol] + Phosphate [cytosol] + Choline sulfate [cytosol]. Choline sulfate transport in via ABC system, no gene assigned.
- Co2+ [cytosol] <-> Co2+ [extracellular space]. Cobalt (Co+2) transport via diffusion (extracellular to cytoplasm), encoded by WP_011444500.1.
- ATP [cytosol] + H2O [cytosol] + L-Cystathionine [extracellular space] -> ADP [cytosol] + L-Cystathionine [cytosol] + H+ [cytosol] + Phosphate [cytosol]. L cystine transport via ABC system, no gene assigned.
- Cytidine [extracellular space] + H+ [extracellular space] -> Cytidine [cytosol] + H+ [cytosol]. Cytidine transport in via proton symport, encoded by WP_011446932.1.
- H+ [extracellular space] + Diacetyl [cytosol] -> H+ [cytosol] + Diacetyl [extracellular space]. Diacetyl transport out via proton antiport, no gene assigned.
- H+ [extracellular space] + Dextrin [extracellular space] -> H+ [cytosol] + Dextrin [cytosol]. Dextrin transport in via proton symport, no gene assigned.
- H+ [extracellular space] + D-Serine [extracellular space] <-> H+ [cytosol] + D-Serine [cytosol]. D-serine transport via proton symport, no gene assigned.
- 1-deoxy-D-xylulose [extracellular space] <-> 1-deoxy-D-xylulose [periplasm]. 1-deoxy-d-xyluose transport, no gene assigned.
- ATP [cytosol] + H2O [cytosol] + Fe2+ [extracellular space] -> ADP [cytosol] + Fe2+ [cytosol] + H+ [cytosol] + Phosphate [cytosol]. Iron (II) transport via ABC system, encoded by WP_011444804.1 or WP_011445456.1.
- H+ [extracellular space] + Folate [extracellular space] <-> H+ [cytosol] + Folate [cytosol]. Folate transport via proton simport, no gene assigned.
- Formate [cytosol] -> Formate [extracellular space]. Formate transport via diffusion, no gene assigned.
- Phosphoenolpyruvate [cytosol] + D-Fructose [extracellular space] -> D-Fructose 1-phosphate [cytosol] + Pyruvate [cytosol]. D-fructose transport via PEP:Pyr PTS, encoded by WP_011443774.1.
- D-Fructose [periplasm] + H+ [periplasm] -> D-Fructose [cytosol] + H+ [cytosol]. D-fructose transport in via proton symport (periplasm), encoded by WP_011446802.1.
- D-Galactose [extracellular space] + H+ [extracellular space] -> D-Galactose [cytosol] + H+ [cytosol]. D galactose transport in via proton symport, encoded by WP_011444531.1.
- D-Galacturonate [extracellular space] + H+ [extracellular space] <-> D-Galacturonate [cytosol] + H+ [cytosol]. D-galacturonate transport via proton symport, reversible, encoded by WP_011906757.1 or WP_011906916.1.
- D-Gluconate [extracellular space] + H+ [extracellular space] <-> D-Gluconate [cytosol] + H+ [cytosol]. D-gluconate transport via proton symport, reversible, no gene assigned.
- D-Glucuronate [extracellular space] + H+ [extracellular space] <-> D-Glucuronate [cytosol] + H+ [cytosol]. D-glucuronate transport via proton symport, reversible, encoded by WP_011906757.1 or WP_011906916.1.
- ATP [cytosol] + H2O [cytosol] + Beta-1,3/1,4-glucan (Barley, n=6, Glc beta1->3,4 Glc) [extracellular space] -> ADP [cytosol] + H+ [cytosol] + Phosphate [cytosol] + Beta-1,3/1,4-glucan (Barley, n=6, Glc beta1->3,4 Glc) [cytosol]. Glucan transport via ATP transporter, no gene assigned.
- ATP [cytosol] + H2O [cytosol] + Beta-1,3/1,4-glucan (Barley, n=4, Glc beta1->3,4 Glc) [extracellular space] -> ADP [cytosol] + H+ [cytosol] + Phosphate [cytosol] + Beta-1,3/1,4-glucan (Barley, n=4, Glc beta1->3,4 Glc) [cytosol]. Glucan transport via ATP transporter, no gene assigned.
- L-Glutamate [extracellular space] + H+ [extracellular space] <-> L-Glutamate [cytosol] + H+ [cytosol]. L glutamate transport via proton symport  reversible, encoded by WP_011443671.1.
- L-Glutamate [extracellular space] + Sodium [extracellular space] -> L-Glutamate [cytosol] + Sodium [cytosol]. Na+/glutamate symport, encoded by WP_011443671.1.
- Glycerol 3-phosphate [extracellular space] + H+ [extracellular space] -> Glycerol 3-phosphate [cytosol] + H+ [cytosol]. Glycerol 3 phosphate transport in via proton symport, no gene assigned.
- Glycine betaine [extracellular space] + H+ [extracellular space] <-> Glycine betaine [cytosol] + H+ [cytosol]. Glycine betaine transport via proton symport, reversible, no gene assigned.
- Glycogen [extracellular space] -> Glycogen [cytosol]. Glycogen transport in, no gene assigned.
- Carbonic acid [extracellular space] <-> Carbonic acid [cytosol]. H2CO3TP, no gene assigned.
- H+ [periplasm] + Hexadecanoate (n-C16:0) [periplasm] -> H+ [cytosol] + Hexadecanoate (n-C16:0) [cytosol]. Hexadecanoate transport via proton symport, encoded by WP_011444706.1.
- ATP [cytosol] + H2O [cytosol] + Hexanesulfonate [extracellular space] -> ADP [cytosol] + H+ [cytosol] + Phosphate [cytosol] + Hexanesulfonate [cytosol]. Hexanesulfonate transport via ABC system, no gene assigned.
- H+ [extracellular space] + 4-Hydroxyphenylacetate [extracellular space] <-> H+ [cytosol] + 4-Hydroxyphenylacetate [cytosol]. Ydroxyphenylacetate transport in via proton symporter, encoded by WP_011906648.1.
- Indole 3 acetaldehyde [cytosol] <-> Indole 3 acetaldehyde [extracellular space]. Indoleacetaldehyde transport  extracellular, no gene assigned.
- H+ [extracellular space] + L-Leucine [extracellular space] <-> H+ [cytosol] + L-Leucine [cytosol]. L leucine reversible transport via proton symport, no gene assigned.
- L-Leucine [periplasm] + Sodium [periplasm] <-> L-Leucine [cytosol] + Sodium [cytosol]. L-leucine transport in via sodium symport, no gene assigned.
- ATP [cytosol] + H2O [cytosol] + Laminaribiose [extracellular space] -> ADP [cytosol] + H+ [cytosol] + Phosphate [cytosol] + Laminaribiose [cytosol]. Laminoribiose transport via ABC-transporter, no gene assigned.
- H+ [extracellular space] + D-Malate [extracellular space] -> H+ [cytosol] + D-Malate [cytosol]. D malate transport in via proton symport, no gene assigned.
- ATP [cytosol] + H2O [cytosol] + Maltoheptaose [extracellular space] -> ADP [cytosol] + H+ [cytosol] + Maltoheptaose [cytosol] + Phosphate [cytosol]. MALTHPabc, no gene assigned.
- H+ [extracellular space] + D-Mannose 1-phosphate [extracellular space] <-> H+ [cytosol] + D-Mannose 1-phosphate [cytosol]. MAN1P transport inout via proton symport, no gene assigned.
- ATP [cytosol] + H2O [cytosol] + Mannotetraose [extracellular space] -> ADP [cytosol] + H+ [cytosol] + Phosphate [cytosol] + Mannotetraose [cytosol]. Mannotetraose transport via ABC transporter, no gene assigned.
- Magnesium [extracellular space] -> Magnesium [cytosol]. Magnesium transport in/out via permease (no H+), encoded by WP_011444500.1 or WP_011444624.1.
- H+ [extracellular space] + Mn2+ [extracellular space] -> H+ [cytosol] + Mn2+ [cytosol]. Manganese transport in via proton symport, encoded by WP_011444358.1.
- Sodium [cytosol] + 2 H+ [extracellular space] -> 2 H+ [cytosol] + Sodium [extracellular space]. Sodium proton antiporter (H:NA is 2), encoded by WP_011444069.1.
- ATP [cytosol] + H2O [cytosol] + Nickel [extracellular space] -> ADP [cytosol] + H+ [cytosol] + Nickel [cytosol] + Phosphate [cytosol]. Nickel transport via ABC system (EC 3.6.3.24), encoded by WP_083455652.1.
- H+ [extracellular space] + Nitrate [extracellular space] -> H+ [cytosol] + Nitrate [cytosol]. Nitrate transport in via proton symport, encoded by WP_011446609.1.
- H+ [periplasm] + Undecaprenyl diphosphate galactose-rhamnose-mannose-abequose-acetyl [cytosol] -> H+ [cytosol] + Undecaprenyl diphosphate galactose-rhamnose-mannose-abequose-acetyl [periplasm]. O-antigen unit (O5) translocase, no gene assigned.
- Undecaprenyl diphosphate galactose-rhamnose-mannose-abequose-acetyl [periplasm] -> Undecaprenyl diphosphate galactose-rhamnose-mannose-abequose-acetyl [extracellular space]. O-antigen unit (O5) translocase, no gene assigned.
- H+ [periplasm] + Octadecanoate (n-C18:0) [periplasm] -> H+ [cytosol] + Octadecanoate (n-C18:0) [cytosol]. Octadecanoate transport via proton symport, encoded by WP_083760960.1.
- H+ [periplasm] + Octadecenoate (n-C18:1) [periplasm] -> H+ [cytosol] + Octadecenoate (n-C18:1) [cytosol]. Octadecenoate transport via proton symport, encoded by WP_083760960.1.
- Phthiocerol dimycocerosate A (Mtb) [cytosol] -> Phthiocerol dimycocerosate A (Mtb) [extracellular space]. Pdima translocase, no gene assigned.
- ATP [cytosol] + H2O [cytosol] + Phosphate [extracellular space] -> ADP [cytosol] + H+ [cytosol] + 2 Phosphate [cytosol]. Phosphate transport via ABC system (EC 3.6.3.27), encoded by WP_049759521.1 or (WP_011445919.1 and WP_011445920.1 and WP_011445921.1 and WP_049759521.1).
- N Ribosylnicotinamide C11H15N2O5 [extracellular space] -> N Ribosylnicotinamide C11H15N2O5 [periplasm]. Nicotinamide riboside transport into periplasm, no gene assigned.
- N Ribosylnicotinamide C11H15N2O5 [periplasm] -> N Ribosylnicotinamide C11H15N2O5 [cytosol]. Nicotinamide riboside transport, encoded by WP_011443675.1.
- H+ [extracellular space] + Shikimate [extracellular space] <-> H+ [cytosol] + Shikimate [cytosol]. SKMt2, encoded by WP_011444953.1.
- H+ [extracellular space] + Sulfate [extracellular space] -> H+ [cytosol] + Sulfate [cytosol]. Sulfate transport in via proton symport, encoded by WP_011444036.1 or WP_011445445.1.
- Sulfur [extracellular space] <-> Sulfur [cytosol]. Sulfur diffusion, spontaneous (no gene).
- Succinate [cytosol] + L-tartrate [extracellular space] <-> L-tartrate [cytosol] + Succinate [extracellular space]. Tartrate/succinate antiporter, no gene assigned.
- H+ [extracellular space] + Thymidine [extracellular space] -> H+ [cytosol] + Thymidine [cytosol]. Thymidine transport in via proton symport, encoded by WP_011446932.1.
- ATP [cytosol] + H2O [cytosol] + Xylotriose [extracellular space] -> ADP [cytosol] + H+ [cytosol] + Phosphate [cytosol] + Xylotriose [cytosol]. Xylotriose ABC transport, no gene assigned.
- ATP [cytosol] + H2O [cytosol] + Xylobiose [extracellular space] -> ADP [cytosol] + H+ [cytosol] + Phosphate [cytosol] + Xylobiose [cytosol]. Xylobiose ABC transport, no gene assigned.
- Citrate [extracellular space] + H+ [extracellular space] + Zinc [extracellular space] -> Citrate [cytosol] + H+ [cytosol] + Zinc [cytosol]. Citrate transport in via Zn complex, no gene assigned.
- Zinc [cytosol] + H+ [extracellular space] + Potassium [extracellular space] -> H+ [cytosol] + Potassium [cytosol] + Zinc [extracellular space]. Zinc transport out via antiport, encoded by WP_011446691.1.
- ATP [cytosol] + H2O [cytosol] + Cu2+ [extracellular space] -> ADP [cytosol] + Cu2+ [cytosol] + H+ [cytosol] + Phosphate [cytosol]. Copper transport via ABC system (EC 3.6.3.4), encoded by WP_011446214.1.
- ATP [cytosol] + Cu2+ [cytosol] + H2O [cytosol] -> ADP [cytosol] + H+ [cytosol] + Phosphate [cytosol] + Cu2+ [extracellular space]. Copper export via ATPase (EC 3.6.3.4), encoded by WP_011445789.1 or WP_011445790.1 or WP_011446214.1 or WP_011906751.1.

Subsystem: Transport